One subsystem of AGORA2 Enterococcus faecium ERV1, a genome-scale metabolic model of Enterococcus faecium ERV1, version 2.01: 9 reactions and 15 genes.

1. 2-Hydroxybutyrate:NAD+ Oxidoreductase, EC 1.1.1.27
   2-Hydroxybutyrate + NAD+ <=> 2-Oxobutanoate + H+ + NADH  (cytosol)
   Genes: HMPREF1361_RS03080 or E6A31_RS12500 [WP_002287399.1] or HMPREF1361_RS00060 or E6A31_RS06465 [WP_002289717.1]
   Rhea 36374; KEGG R01000; MetaNetX MNXR94796

2. 2-Oxobutanoate formate lyase, EC 2.3.1.54
   2-Oxobutanoate + CoA => Formate + Propanoyl-CoA  (cytosol)
   Genes: HMPREF1361_RS12800
   MetaNetX MNXR3938

3. Phosphate acetyltransferase, EC 2.3.1.8
   phosphate + Propanoyl-CoA => CoA + Propanoyl phosphate  (cytosol)
   Genes: HMPREF1361_RS00855 or pta [WP_002287068.1]
   MetaNetX MNXR4501

4. Propionate kinase, EC 2.7.2.1
   ADP + Propanoyl phosphate <=> ATP + Propionate  (cytosol)
   Genes: HMPREF1361_RS04205 or E6A31_RS11830 [WP_002286171.1]
   MetaNetX MNXR4375

5. S 2 Methyl 3 oxopropanoyl CoA pyruvate carboxyltransferase
   (S)-methylmalonyl-CoA(5-) + Pyruvate <=> Oxaloacetate + Propanoyl-CoA  (cytosol)
   Genes: E6A31_RS06345 [WP_002288872.1] or HMPREF1361_RS06025
   MetaNetX MNXR84576

6. Malonyl CoA pyruvate carboxytransferase
   Malonyl-CoA + Pyruvate <=> Acetyl-CoA + Oxaloacetate  (cytosol)
   Genes: HMPREF1361_RS06025 or E6A31_RS06345 [WP_002288872.1]
   MetaNetX MNXR14578

7. Acetoacetyl Coenzyme A:Acetate Coa-Transferase, EC 6.2.1.16
   Acetoacetate + ATP + CoA => Acetoacetyl-CoA + AMP + Diphosphate  (cytosol)
   Genes: unknown gene and HMPREF1361_RS00170
   Rhea 16120; KEGG R01357; MetaNetX MNXR95136

8. ATP:branched-chain-fatty-acid 1-phosphotransferase
   ATP + H+ + Isobutyrate, 2-Methylpropanoate <=> 2-Methylpropanoyl phosphate + ADP  (cytosol)
   Genes: WP_002286872.1

9. 3-Oxopropanoate:NADP+ oxidoreductase (decarboxylating, CoA-acetylating)
   CoA + 3-oxopropanoate + NADP+ <=> H+ + Malonyl-CoA + NADPH  (cytosol)
   Genes: HMPREF1361_RS13660 or E6A31_RS02070 [WP_002286873.1]
   MetaNetX MNXR8994

Genes: HMPREF1361_RS03080, E6A31_RS12500, HMPREF1361_RS00060, E6A31_RS06465, HMPREF1361_RS00170, WP_002286872.1, HMPREF1361_RS06025, E6A31_RS06345, HMPREF1361_RS13660, E6A31_RS02070, HMPREF1361_RS12800, HMPREF1361_RS04205, E6A31_RS11830, HMPREF1361_RS00855, pta

Subsystem: Propanoate metabolism